Glycerolipid metabolism - Streptococcus agalactiae NGBS572
KEGG pathway sagg00561
Organism: Streptococcus agalactiae NGBS572 (Prokaryotes > Bacteria > Bacilli > Streptococcus)
Genes are placed on KEGG's reference pathway by orthology. The organism may not use every step.
Class: Metabolism > Lipid metabolism

## Reactions
- 1-Acyl-sn-glycerol 3-phosphate => Phosphatidate. Phosphatidate + CoA <=> 1-Acyl-sn-glycerol 3-phosphate + Acyl-CoA (R02241, EC 2.3.1.51). Catalysed by 1-acyl-sn-glycerol-3-phosphate acyltransferase: EN73_04340.
- Glycerol => sn-Glycerol 3-phosphate. ATP + Glycerol <=> ADP + sn-Glycerol 3-phosphate (R00847, EC 2.7.1.30). Catalysed by glycerol kinase: glpK (EN73_01650).
- Acyl phosphate + sn-Glycerol 3-phosphate => 1-Acyl-sn-glycerol 3-phosphate. Acyl phosphate + sn-Glycerol 3-phosphate <=> 1-Acyl-sn-glycerol 3-phosphate + Orthophosphate (R12241, EC 2.3.1.275). Catalysed by acyl phosphate:glycerol-3-phosphate acyltransferase: EN73_05960.
- 1,2-Diacyl-sn-glycerol => Phosphatidate. ATP + 1,2-Diacyl-sn-glycerol <=> ADP + Phosphatidate (R02240, EC 2.7.1.107). Catalysed by diacylglycerol kinase (ATP): EN73_04690.
- Diglucosyldiacylglycerol => Glycerophosphoglycoglycerolipid. Phosphatidylglycerol + Diglucosyldiacylglycerol <=> 1,2-Diacyl-sn-glycerol + Glycerophosphoglycoglycerolipid (R05081, EC 2.7.8.20). Catalysed by lipoteichoic acid synthase: EN73_06865.
- Digalactosyl-diacylglycerol => 1,2-Diacyl-3-beta-D-galactosyl-sn-glycerol. Digalactosyl-diacylglycerol + H2O <=> 1,2-Diacyl-3-beta-D-galactosyl-sn-glycerol + D-Galactose (R04470, EC 3.2.1.22). Catalysed by alpha-galactosidase: EN73_02610.
- 1,2-Diacyl-sn-glycerol => 1,2-Diacyl-3-alpha-D-glucosyl-sn-glycerol. UDP-glucose + 1,2-Diacyl-sn-glycerol <=> UDP + 1,2-Diacyl-3-alpha-D-glucosyl-sn-glycerol (R10850, EC 2.4.1.337). Catalysed by 1,2-diacylglycerol 3-alpha-glucosyltransferase: EN73_03995.
- 1,2-Diacyl-3-alpha-D-glucosyl-sn-glycerol => alpha-Kojibiosyldiacylglycerol. UDP-glucose + 1,2-Diacyl-3-alpha-D-glucosyl-sn-glycerol <=> UDP + alpha-Kojibiosyldiacylglycerol (R05164, EC 2.4.1.208). Catalysed by 1,2-diacylglycerol-3-alpha-glucose alpha-1,2-glucosyltransferase: EN73_03990.
- alpha-Kojibiosyldiacylglycerol => Glycerophosphoglycoglycerolipid. Phosphatidylglycerol + alpha-Kojibiosyldiacylglycerol <=> 1,2-Diacyl-sn-glycerol + Glycerophosphoglycoglycerolipid (R10849, EC 2.7.8.20). Catalysed by lipoteichoic acid synthase: EN73_06865.
- Glycerol <=> Glycerone. Glycerol + NAD+ <=> Glycerone + NADH + H+ (R01034, EC 1.1.1.6). Catalysed by glycerol dehydrogenase: EN73_01935.
- Glycerone => Glycerone phosphate. Phosphoenolpyruvate + Glycerone <=> Pyruvate + Glycerone phosphate (R01012, EC 2.7.1.121). Catalysed by phosphoenolpyruvate---glycerone phosphotransferase subunit DhaK: EN73_08080; phosphoenolpyruvate---glycerone phosphotransferase subunit DhaL: EN73_08085; phosphoenolpyruvate---glycerone phosphotransferase subunit DhaM: EN73_08090.
- D-Glycerate => 2-Phospho-D-glycerate. D-Glycerate + ATP <=> 2-Phospho-D-glycerate + ADP (R08572, EC 2.7.1.165). Catalysed by glycerate 2-kinase: EN73_04405.
- Acyl-[acyl-carrier protein] => Acyl phosphate. Acyl-[acyl-carrier protein] + Orthophosphate <=> Acyl phosphate + Acyl-carrier protein (R12240, EC 2.3.1.274). Catalysed by phosphate acyltransferase: EN73_00280.
